Path2Models BMID000000142582: Histidine metabolism
Organism: Bartonella quintana RM-11
1 reaction and 1 gene.
The model assigns no subsystems; reactions are grouped by the KEGG pathway of their KEGG reaction, so a group may be only a fragment of its pathway. Arrows are two-way because the pipeline did not curate directions.

1. L-histidine ammonia-lyase (urocanate-forming), EC 4.3.1.3
   NH4(+) + trans-urocanate <=> L-histidine zwitterion  (intracellular)
   Genes: RM11_0636
   KEGG R01168